One subsystem of Path2Models BMID000000141077, a genome-scale metabolic model of Helicobacter bizzozeronii (strain CIII-1): 20 reactions and 20 genes.
The model assigns no subsystems; reactions are grouped by the KEGG pathway of their KEGG reaction, so a group may be only a fragment of its pathway. Arrows are two-way because the pipeline did not curate directions.

- D-fructofuranose 1,6-bisphosphate(4-) <=> D-glyceraldehyde 3-phosphate + glycerone phosphate in the intracellular. D-fructose-1,6-bisphosphate D-glyceraldehyde-3-phosphate-lyase (glycerone-phosphate-forming) (EC 4.1.2.13), encoded by HBZC1_01700.
- H2O + D-fructofuranose 1,6-bisphosphate(4-) <=> beta-D-fructofuranose 6-phosphate(2-) + phosphate in the intracellular. D-Fructose-1,6-bisphosphate 1-phosphohydrolase (EC 3.1.3.11), encoded by HBZC1_09440.
- H(+) + D-fructofuranose 1,6-bisphosphate(4-) + ADP <=> ATP + beta-D-fructofuranose 6-phosphate(2-) in the intracellular. ATP:D-fructose-6-phosphate 1-phosphotransferase (EC 2.7.1.11), encoded by HBZC1_09440.
- H2O + O-phospho-L-serine <=> L-serine + phosphate in the intracellular. O-phospho-L-serine phosphohydrolase (EC 3.1.3.2, 3.1.3.26, 3.1.3.3, 3.1.3.8), encoded by HBZC1_07430 or HBZC1_07990.
- (6R)-5,10-methylenetetrahydrofolate + H2O + glycine <=> L-serine + (6S)-5,6,7,8-tetrahydrofolate in the intracellular. 5,10-Methylenetetrahydrofolate:glycine hydroxymethyltransferase (EC 2.1.2.1), encoded by HBZC1_02050.
- H2O + glycine + 5,10-methylenetetrahydromethanopterin(3-) <=> L-serine + 5,6,7,8-tetrahydromethanopterin(3-) in the intracellular. 5,10-methylenetetrahydromethanopterin:glycine hydroxymethyltransferase (EC 2.1.2.-, 2.1.2.1), encoded by HBZC1_02050.
- L-serine + glyoxylate <=> glycine + 3-hydroxypyruvate in the intracellular. L-Serine:glyoxylate aminotransferase (EC 2.6.1.45), encoded by HBZC1_02050.
- CoA + acetyl phosphate(2-) <=> acetyl-CoA(4-) + phosphate in the intracellular. acetyl-CoA:phosphate acetyltransferase (EC 2.3.1.8), encoded by HBZC1_15270.
- H(+) + CO(2) + reduced ferredoxin + acetyl-CoA(4-) <=> CoA + oxidized ferredoxin + pyruvate in the intracellular. pyruvate:ferredoxin 2-oxidoreductase (CoA-acetylating) (EC 1.2.7.-, 1.2.7.1), encoded by HBZC1_16240 or HBZC1_16250 or HBZC1_16260 or HBZC1_16270.
- H2O + pyruvate + ATP <=> 2 H(+) + AMP + phosphoenolpyruvate + phosphate in the intracellular. ATP:pyruvate,water phosphotransferase (EC 2.7.9.2), encoded by HBZC1_04590.
- H2O + phosphoenolpyruvate <=> 2-phospho-D-glycerate in the intracellular. 2-phospho-D-glycerate hydro-lyase (phosphoenolpyruvate-forming) (EC 4.2.1.11), encoded by HBZC1_15290.
- 3-phospho-D-glycerate <=> 2-phospho-D-glycerate in the intracellular. 2-Phospho-D-glycerate 2,3-phosphomutase (EC 5.4.2.1, 5.4.2.4), encoded by HBZC1_12620.
- H(+) + oxaloacetate + phosphate <=> CO(2) + H2O + phosphoenolpyruvate in the intracellular. phosphate:oxaloacetate carboxy-lyase (adding phosphate;phosphoenolpyruvate-forming) (EC 4.1.1.31), encoded by HBZC1_05500.
- formate + NAD(+) <=> NADH(2-) + CO(2) in the intracellular. Formate:NAD+ oxidoreductase (EC 1.2.1.2), encoded by HBZC1_13530 or HBZC1_13540 or HBZC1_13550.
- formate + NADP(+) <=> CO(2) + NADPH in the intracellular. formate:NADP+ oxidoreductase (EC 1.2.1.2, 1.2.1.43), encoded by HBZC1_13530 or HBZC1_13540 or HBZC1_13550.
- H(+) + NADH(2-) + 3-phospho-hydroxypyruvate <=> 3-phospho-D-glycerate + NAD(+) in the intracellular. 3-Phospho-D-glycerate:NAD+ 2-oxidoreductase (EC 1.1.1.95), encoded by HBZC1_08180.
- H(+) + NADH(2-) + formaldehyde <=> methanol + NAD(+) in the intracellular. methanol:NAD+ oxidoreductase (EC 1.1.1.244), encoded by HBZC1_12240.
- hydrogen peroxide + formaldehyde <=> methanol + dioxygen in the intracellular. Methanol:oxygen oxidereductase (EC 1.1.3.13), encoded by HBZC1_12240.
- 2 H(+) + 2 ferrocytochrome c + formaldehyde <=> methanol + 2 ferricytochrome c in the intracellular. methanol:ferricytochrome-c oxidoreductase (EC 1.1.2.7), encoded by HBZC1_12240.
- acetyl phosphate(2-) + ADP <=> acetate + ATP in the intracellular. ATP:acetate phosphotransferase (EC 2.7.2.1, 2.7.2.15), encoded by HBZC1_15260.

Genes: HBZC1_01700, HBZC1_15290, HBZC1_12620, HBZC1_09440, HBZC1_16240, HBZC1_16250, HBZC1_16260, HBZC1_16270, HBZC1_08180, HBZC1_07430, HBZC1_07990, HBZC1_02050, HBZC1_15270, HBZC1_15260, HBZC1_05500, HBZC1_04590, HBZC1_13530, HBZC1_13540, HBZC1_13550, HBZC1_12240

Subsystem: Methane metabolism